Path2Models BMID000000140596: Butanoate metabolism
Organism: Olsenella uli (strain ATCC 49627 / DSM 7084 / CIP 109912 / JCM 12494 / VPI D76D-27C)
13 reactions and 19 genes.
The model assigns no subsystems; reactions are grouped by the KEGG pathway of their KEGG reaction, so a group may be only a fragment of its pathway. Arrows are two-way because the pipeline did not curate directions.

1. Acetyl-CoA:acetyl-CoA C-acetyltransferase, EC 2.3.1.16, 2.3.1.9
   CoA + acetoacetyl-CoA(4-) <-> 2 acetyl-CoA(4-)  (intracellular)
   Genes: OLSU_RS02585

2. Acetyl-CoA:formate C-acetyltransferase, EC 1.97.1.4, 2.3.1.54
   CoA + pyruvate <-> acetyl-CoA(4-) + formate  (intracellular)
   Genes: OLSU_RS00640 or pflB or cutC or OLSU_RS06015 or MetaCyc_GHMD_129_MONOMER or MetaCyc_GHMD_305_MONOMER or MetaCyc_GHMD_314_MONOMER or MetaCyc_GHMD_1056_MONOMER or MetaCyc_GHMD_1232_MONOMER

3. pyruvate:ferredoxin 2-oxidoreductase (CoA-acetylating), EC 1.2.7.-, 1.2.7.1
   H(+) + CO(2) + reduced ferredoxin + acetyl-CoA(4-) <-> CoA + oxidized ferredoxin + pyruvate  (intracellular)
   Genes: OLSU_RS00640 or pflB or cutC or OLSU_RS06015 or nifJ or MetaCyc_GHMD_508_MONOMER

4. Butanoyl-CoA:acetate CoA-transferase, EC 2.8.3.8
   acetyl-CoA(4-) + butyrate <-> butanoyl-CoA + acetate  (intracellular)

5. butanal:NAD+ oxidoreductase (CoA-acylating), EC 1.2.1.10, 1.2.1.57
   H(+) + NADH(2-) + butanoyl-CoA <-> butanal + CoA + NAD(+)  (intracellular)
   Genes: adhE

6. R03544, EC 1.1.1.-
   H(+) + NADH(2-) + butanal <-> butan-1-ol + NAD(+)  (intracellular)
   Genes: OLSU_RS03160

7. R03545, EC 1.1.1.-
   H(+) + butanal + NADPH <-> butan-1-ol + NADP(+)  (intracellular)
   Genes: OLSU_RS03160

8. (S)-3-Hydroxybutanoyl-CoA:NADP+ oxidoreductase, EC 1.1.1.157, 1.1.1.35
   H(+) + acetoacetyl-CoA(4-) + NADPH <-> (S)-3-hydroxybutanoyl-CoA(4-) + NADP(+)  (intracellular)
   Genes: OLSU_RS01420

9. (S)-3-Hydroxybutanoyl-CoA:NAD+ oxidoreductase, EC 1.1.1.157, 1.1.1.211, 1.1.1.35
   H(+) + NADH(2-) + acetoacetyl-CoA(4-) <-> (S)-3-hydroxybutanoyl-CoA(4-) + NAD(+)  (intracellular)
   Genes: OLSU_RS01420

10. (S)-3-Hydroxybutanoyl-CoA hydro-lyase, EC 4.2.1.-, 4.2.1.116, 4.2.1.17, 4.2.1.55
   H2O + crotonoyl-CoA(4-) <-> (S)-3-hydroxybutanoyl-CoA(4-)  (intracellular)
   Genes: MetaCyc_GHMD_187_MONOMER

11. ATP:butanoate 1-phosphotransferase, EC 2.7.2.7
   ATP + butyrate <-> butanoyl phosphate(2-) + ADP  (intracellular)
   Genes: buk or buk or MetaCyc_GHMD_536_MONOMER or MetaCyc_GHMD_1042_MONOMER

12. Glutaconyl-1-CoA carboxy-lyase, EC 1.3.8.6, 4.1.1.70
   H(+) + trans-glutaconyl-CoA <-> CO(2) + crotonoyl-CoA(4-)  (intracellular)

13. (3R)-3-Hydroxybutanoyl-CoA hydro-lyase, EC 1.1.1.36, 4.2.1.55
   H2O + crotonoyl-CoA(4-) <-> (R)-3-hydroxybutanoyl-CoA(4-)  (intracellular)

Genes: OLSU_RS02585, OLSU_RS01420, OLSU_RS00640, pflB, cutC, OLSU_RS06015, MetaCyc_GHMD_129_MONOMER, MetaCyc_GHMD_305_MONOMER, MetaCyc_GHMD_314_MONOMER, MetaCyc_GHMD_1056_MONOMER, MetaCyc_GHMD_1232_MONOMER, adhE, OLSU_RS03160, buk, MetaCyc_GHMD_536_MONOMER, MetaCyc_GHMD_1042_MONOMER, nifJ, MetaCyc_GHMD_508_MONOMER, MetaCyc_GHMD_187_MONOMER